Thioredoxin in Yarrowia lipolytica CLIB122
Subsystem of blankName (JBiaggi/GECKO), a genome-scale metabolic model of Yarrowia lipolytica CLIB122. It holds 4 reactions and 5 genes.

- hydrogen peroxide + TRX1 + 3.70458e-06 prot_Q6C399 + 7.00752e-06 prot_Q6CEJ7 => 2 H2O + TRX1-disulphide in the cytoplasm. hydrogen peroxide reductase (thioredoxin), encoded by YALI0B15125g and YALI0F01496g.
- hydrogen peroxide [mitochondrion] + TRX1 [mitochondrion] + 9.2232e-06 prot_Q6C2G0 [cytoplasm] + 3.70458e-06 prot_Q6C399 [cytoplasm] => 2 H2O [mitochondrion] + TRX1-disulphide [mitochondrion]. hydrogen peroxide reductase (thioredoxin), encoded by YALI0F08195g and YALI0F01496g.
- hydrogen peroxide [mitochondrion] + TRX1 [mitochondrion] + 7.03922e-06 prot_Q6C4U8 [cytoplasm] => 2 H2O [mitochondrion] + TRX1-disulphide [mitochondrion]. hydrogen peroxide reductase (thioredoxin), encoded by YALI0E23540g.
- hydrogen peroxide [peroxisome] + TRX1 [peroxisome] + 3.70458e-06 prot_Q6C399 [cytoplasm] + 6.88627e-06 prot_Q6C4N1 [cytoplasm] => 2 H2O [peroxisome] + TRX1-disulphide [peroxisome]. hydrogen peroxide reductase (thioredoxin), encoded by YALI0E25091g and YALI0F01496g.